Lactobacillus reuteri strain LTH5448 (Tjmoutinho/Lactobacillus): Pentose phosphate pathway
Organism: Limosilactobacillus reuteri
14 reactions and 19 genes.
The model file names no subsystems; reactions are grouped by the subsystem or pathway that their identifiers have in BiGG, VMH, KEGG or MetaCyc, so a group may be only a fragment of its pathway.

reaction | equation | compartment | EC | gene rule | PMID
rxn00772_c: ATP:D-ribose 5-phosphotransferase | ATP + D-Ribose <=> ADP + H+ + ribose-5-phosphate | cytosol | 2.7.1.15 | 1598__SBML_DOT]SBML_DOT__peg_._1382 or 1598__SBML_DOT]SBML_DOT__peg_._256 or 1598__SBML_DOT]SBML_DOT__peg_._591 | -
rxn00770_c: ATP:D-ribose-5-phosphate diphosphotransferase | ATP + ribose-5-phosphate <=> AMP + H+ + PRPP | cytosol | 2.7.6.1 | 1598__SBML_DOT]SBML_DOT__peg_._526 or 1598__SBML_DOT]SBML_DOT__peg_._795 | -
rxn00778_c: D-Ribose 1,5-phosphomutase | Ribose 1-phosphate <=> ribose-5-phosphate | cytosol | 5.4.2.2, 5.4.2.7 | (1598__SBML_DOT]SBML_DOT__peg_._1742 or 1598__SBML_DOT]SBML_DOT__peg_._569) or 1598__SBML_DOT]SBML_DOT__peg_._89 | -
rxn01123_c: ATP:2-dehydro-3-deoxy-D-gluconate 6-phosphotransferase | ATP + 2-keto-3-deoxygluconate <=> ADP + H+ + 2-Keto-3-deoxy-6-phosphogluconate | cytosol | 2.7.1.178, 2.7.1.45 | 1598__SBML_DOT]SBML_DOT__peg_._1038 or 1598__SBML_DOT]SBML_DOT__peg_._1366 | -
rxn01986_c: 2-Deoxy-D-ribose 1-phosphate 1,5-phosphomutase | deoxyribose-1-phosphate <=> deoxyribose-5-phosphate | cytosol | 5.4.2.7 | 1598__SBML_DOT]SBML_DOT__peg_._1742 or 1598__SBML_DOT]SBML_DOT__peg_._569 | -
rxn00784_c: 2-deoxy-D-ribose-5-phosphate acetaldehyde-lyase (D-glyceraldehyde-3-phosphate-forming) | deoxyribose-5-phosphate <=> Acetaldehyde + Glyceraldehyde3-phosphate | cytosol | 4.1.2.4 | 1598__SBML_DOT]SBML_DOT__peg_._1743 | -
rxn01200_c: Sedoheptulose-7-phosphate:D-glyceraldehyde-3-phosphate glycolaldehyde transferase | Glyceraldehyde3-phosphate + Sedoheptulose7-phosphate => ribose-5-phosphate + D-Xylulose5-phosphate | cytosol | 2.2.1.1 | - | -
rxn01116_c: D-Ribulose-5-phosphate 3-epimerase | D-Ribulose5-phosphate <=> D-Xylulose5-phosphate | cytosol | 5.1.3.1 | 1598__SBML_DOT]SBML_DOT__peg_._1255 | -
rxn01187_c: D-Xylulose 5-phosphate D-glyceraldehyde-3-phosphate-lyase (adding phosphate; acetyl-phosphate-forming) | Phosphate + D-Xylulose5-phosphate => H2O + Glyceraldehyde3-phosphate + Acetylphosphate | cytosol | 4.1.2.22, 4.1.2.9 | 1598__SBML_DOT]SBML_DOT__peg_._456 | -
rxn01987_c: Deoxyribokinase | ADP + H+ + deoxyribose-5-phosphate <=> ATP + Thyminose | cytosol | 2.7.1.15 | 1598__SBML_DOT]SBML_DOT__peg_._1382 or 1598__SBML_DOT]SBML_DOT__peg_._256 or 1598__SBML_DOT]SBML_DOT__peg_._591 | -
rxn01275_c: ATP:D-Gluconate 6-phosphotransferase | ATP + GLCN <=> ADP + H+ + 6-Phospho-D-gluconate | cytosol | 2.7.1.12 | (1598__SBML_DOT]SBML_DOT__peg_._1799 or 1598__SBML_DOT]SBML_DOT__peg_._1803) or (1598__SBML_DOT]SBML_DOT__peg_._1799 or 1598__SBML_DOT]SBML_DOT__peg_._1803) | -
rxn01115_c: 6-Phospho-D-gluconate:NADP+ 2-oxidoreductase (decarboxylating) | NADP + 6-Phospho-D-gluconate => NADPH + CO2 + D-Ribulose5-phosphate | cytosol | 1.1.1.351, 1.1.1.44 | 1598__SBML_DOT]SBML_DOT__peg_._432 | -
rxn01975_c: beta-D-Glucose-6-phosphate:NADP+ 1-oxoreductase | NADP + beta-D-Glucose 6-phosphate <=> NADPH + H+ + 6-phospho-D-glucono-1-5-lactone | cytosol | 1.1.1.49 | 1598__SBML_DOT]SBML_DOT__peg_._433 or 1598__SBML_DOT]SBML_DOT__peg_._434 | -
rxn01476_c: 6-Phospho-D-glucono-1,5-lactone lactonohydrolase | H2O + 6-phospho-D-glucono-1-5-lactone => H+ + 6-Phospho-D-gluconate | cytosol | 3.1.1.31 | 1598__SBML_DOT]SBML_DOT__peg_._762 | -

Genes: 1598__SBML_DOT]SBML_DOT__peg_._1382, 1598__SBML_DOT]SBML_DOT__peg_._256, 1598__SBML_DOT]SBML_DOT__peg_._591, 1598__SBML_DOT]SBML_DOT__peg_._1038, 1598__SBML_DOT]SBML_DOT__peg_._1366, 1598__SBML_DOT]SBML_DOT__peg_._1255, 1598__SBML_DOT]SBML_DOT__peg_._762, 1598__SBML_DOT]SBML_DOT__peg_._1742, 1598__SBML_DOT]SBML_DOT__peg_._569, 1598__SBML_DOT]SBML_DOT__peg_._1743, 1598__SBML_DOT]SBML_DOT__peg_._526, 1598__SBML_DOT]SBML_DOT__peg_._795, 1598__SBML_DOT]SBML_DOT__peg_._432, 1598__SBML_DOT]SBML_DOT__peg_._456, 1598__SBML_DOT]SBML_DOT__peg_._1799, 1598__SBML_DOT]SBML_DOT__peg_._1803, 1598__SBML_DOT]SBML_DOT__peg_._433, 1598__SBML_DOT]SBML_DOT__peg_._434, 1598__SBML_DOT]SBML_DOT__peg_._89